One subsystem of Path2Models BMID000000140928, a genome-scale metabolic model of Prochlorococcus marinus (strain NATL2A): 3 reactions and 2 genes.
The model assigns no subsystems; reactions are grouped by the KEGG pathway of their KEGG reaction, so a group may be only a fragment of its pathway. Arrows are two-way because the pipeline did not curate directions.

1. 2,5-dioxopentanoate:NADP+ 5-oxidoreductase, EC 1.2.1.-, 1.2.1.26, 1.2.1.3
   H2O + NADP(+) + 2,5-dioxopentanoate ⇌ 2 H(+) + 2-oxoglutarate + NADPH  (intracellular)
   Genes: PMN2A_1709
   KEGG R00264

2. UDP-glucose:NAD+ 6-oxidoreductase, EC 1.1.1.22
   H2O + UDP-D-glucose(2-) + 2 NAD(+) ⇌ 3 H(+) + 2 NADH(2-) + UDP-alpha-D-glucuronate(3-)  (intracellular)
   Genes: PMN2A_0062
   KEGG R00286

3. D-Glucuronolactone:NAD+ oxidoreductase, EC 1.2.1.3
   3 H(+) + NADH(2-) + D-glucarate ⇌ D-glucurono-6,3-lactone + 2 H2O + NAD(+)  (intracellular)
   Genes: PMN2A_1709
   KEGG R02957

Genes: PMN2A_0062, PMN2A_1709

Subsystem: Ascorbate and aldarate metabolism